Cell wall biosynthesis in Campylobacter jejuni jejuni ICDCCJ07004
Subsystem of AGORA2 Campylobacter jejuni jejuni ICDCCJ07004, a genome-scale metabolic model of Campylobacter jejuni jejuni ICDCCJ07004, version 2.01. It holds 21 reactions and 19 genes.

reaction | equation | compartment | EC | gene rule | PMID
G1PACT: glucosamine-1-phosphate N-acetyltransferase | Acetyl-CoA + D-Glucosamine 1-phosphate -> N-Acetyl-D-glucosamine 1-phosphate + CoA + H+ | cytosol | 2.3.1.157 | 1295400.3.1245_5_4.peg | -
GLNSP1: glutamine synthetase (uaaAgld) | ATP + Ammonium + Undecaprenyl-diphospho-N-acetylmuramoyl-(N-acetylglucosamine)-L-alanyl-D-glutamyl-L-lysyl-D-alanyl-D-alanine -> ADP + H+ + phosphate + Undecaprenyl-diphospho-N-acetylmuramoyl-(N-acetylglucosamine)-L-alanyl-D-glutaminyl-L-lysyl-D-alanyl-D-alanine | cytosol | 6.3.1.2 | 6666666.58937.peg.748 | -
HDG3PACT: Hexadecanoyl(palmitoyl)-glycerol-3-phosphate O-acyltransferase | Glycerol 3-phosphate + fa6coa,Iso-C16:0 CoA Isohexadecanoyl-CoA <-> 1-hexadecanoyl-sn-glycerol 3-phosphate + CoA | cytosol | - | 6666666.58937.peg.415 and 6666666.58937.peg.386 | -
PGAMT: phosphoglucosamine mutase | D-Glucosamine 1-phosphate <-> D-Glucosamine 6-phosphate | cytosol | 5.4.2.10 | 1295400.3.650_3.peg or 1295400.3.793_3.peg | -
SGAT: Stearoyl-glycerol-3-phosphate O-acyltransferase | Glycerol 3-phosphate + Stearoyl-CoA (n-C18:0CoA) -> 1-octadecanoyl-sn-glycerol 3-phosphate + CoA | cytosol | - | 6666666.58937.peg.415 and 6666666.58937.peg.386 | -
TDG3PACT: Tetradecanoyl-CoA(myristoyl)-glycerol-3-phosphate O-acyltransferase | Glycerol 3-phosphate + Tetradecanoyl-CoA (n-C14:0CoA) <-> 1-tetradecanoyl-sn-glycerol 3-phosphate + CoA | cytosol | - | 6666666.58937.peg.415 and 6666666.58937.peg.386 | -
TDPDRE: DTDP-4-Dehydrorhamnose 3, 5-Epimerase | dTDP-4-dehydro-6-deoxy-alpha-D-glucose(2-) -> dTDP-4-dehydro-6-deoxy-L-mannose(2-) | cytosol | 5.1.3.13 | 6666666.58937.peg.1602 or 6666666.58937.peg.1597 | -
UAPGR: UDP-N-acetylenolpyruvoylglucosamine reductase | H+ + NADPH + UDP-N-acetyl-3-O-(1-carboxyvinyl)-D-glucosamine -> NADP+ + UDP-N-acetylmuramate | cytosol | 1.1.1.158 | 6666666.58937.peg.1850 | -
UAMAS: UDP-N-acetylmuramoyl-L-alanine synthetase | L-alanine + ATP + UDP-N-acetylmuramate -> ADP + H+ + phosphate + UDP-N-acetylmuramoyl-L-alanine | cytosol | 6.3.2.8 | 6666666.58937.peg.1198 or 6666666.58937.peg.1199 | -
UAMAGS: UDP-N-acetylmuramoyl-L-alanyl-D-glutamate synthetase | ATP + D-Glutamate + UDP-N-acetylmuramoyl-L-alanine -> ADP + H+ + phosphate + UDP-N-acetylmuramoyl-L-alanyl-D-glutamate | cytosol | 6.3.2.9 | 6666666.58937.peg.491 | -
UAAGDS: UDP-N-acetylmuramoyl-L-alanyl-D-glutamyl-meso-2,6-diaminopimelate synthetase | meso-2,6-Diaminoheptanedioate + ATP + UDP-N-acetylmuramoyl-L-alanyl-D-glutamate -> ADP + H+ + phosphate + UDP-N-acetylmuramoyl-L-alanyl-D-gamma-glutamyl-meso-2,6-diaminopimelate | cytosol | 6.3.2.13 | 6666666.58937.peg.1816 | -
UGMDDS: UDP-N-acetylmuramoyl-L-alanyl-D-glutamyl-meso-2,6-diaminopimeloyl-D-alanyl-D-alanine synthetase | D-Alanyl-D-alanine + ATP + UDP-N-acetylmuramoyl-L-alanyl-D-gamma-glutamyl-meso-2,6-diaminopimelate -> ADP + H+ + phosphate + UDP-N-acetylmuramoyl-L-alanyl-D-glutamyl-meso-2,6-diaminopimeloyl-D-alanyl-D-alanine | cytosol | 6.3.2.15 | 6666666.58937.peg.916 | -
PAPPT3: phospho-N-acetylmuramoyl-pentapeptide-transferase (meso-2,6-diaminopimelate) | Undecaprenyl phosphate + UDP-N-acetylmuramoyl-L-alanyl-D-glutamyl-meso-2,6-diaminopimeloyl-D-alanyl-D-alanine -> Undecaprenyl-diphospho-N-acetylmuramoyl-L-alanyl-D-glutamyl-meso-2,6-diaminopimeloyl-D-alanyl-D-alanine + UMP | cytosol | 2.7.8.13 | 6666666.58937.peg.492 | -
UAGPT3: UDP-N-acetylglucosamine-N-acetylmuramyl-(pentapeptide)pyrophosphoryl-undecaprenol N-acetylglucosamine transferase | UDP-N-acetyl-alpha-D-glucosamine(2-) + Undecaprenyl-diphospho-N-acetylmuramoyl-L-alanyl-D-glutamyl-meso-2,6-diaminopimeloyl-D-alanyl-D-alanine -> H+ + Undecaprenyl-diphospho-N-acetylmuramoyl-(N-acetylglucosamine)-L-ala-D-glu-meso-2,6-diaminopimeloyl-D-ala-D-ala + UDP | cytosol | 2.4.1.227 | 6666666.58937.peg.1181 | -
GLNSP3: glutamine synthetase (uaagmda) | ATP + Ammonium + Undecaprenyl-diphospho-N-acetylmuramoyl-(N-acetylglucosamine)-L-ala-D-glu-meso-2,6-diaminopimeloyl-D-ala-D-ala -> ADP + H+ + phosphate + Undecaprenyl-diphospho-N-acetylmuramoyl-(N-acetylglucosamine)-L-alanyl-D-glutaminyl-meso-2,6-diaminopimeloyl-D-alanyl-D-alanine | cytosol | 6.3.1.2 | 6666666.58937.peg.748 | -
PEPGLY: Peptidoglycan subunit synthesis | Peptidoglycan polymer (n-1 subunits) + H+ + Undecaprenyl-diphospho-N-acetylmuramoyl-(N-acetylglucosamine)-L-ala-D-glu-meso-2,6-diaminopimeloyl-D-ala-D-ala -> Peptidoglycan polymer (n subunits) + CO2 + Undecaprenyl diphosphate | cytosol | - | 6666666.58937.peg.554 | -
UDCPDP: undecaprenyl-diphosphatase | H2O + Undecaprenyl diphosphate -> H+ + phosphate + Undecaprenyl phosphate | cytosol | 3.6.1.27 | 6666666.58937.peg.269 | -
PAPPT2: phospho-N-acetylmuramoyl-pentapeptide-transferase (gamma-glutamate) | UDP-N-acetylmuramoyl-L-alanyl-gamma-D-glutamyl-L-lysyl-D-alanyl-D-alanine + Undecaprenyl phosphate -> Undecaprenyl-diphospho-N-acetylmuramoyl-L-alanyl-gamma-D-glutamyl-L-lysyl-D-alanyl-D-alanine + UMP | cytosol | 2.7.8.13 | 6666666.58937.peg.492 | -
UAGPT2: UDP-N-acetylglucosamine-N-acetylmuramyl-(pentapeptide)pyrophosphoryl-undecaprenol N-acetylglucosamine transferase | Undecaprenyl-diphospho-N-acetylmuramoyl-L-alanyl-gamma-D-glutamyl-L-lysyl-D-alanyl-D-alanine + UDP-N-acetyl-alpha-D-glucosamine(2-) -> H+ + Undecaprenyl-diphospho-N-acetylmuramoyl-(N-acetylglucosamine)-L-alanyl-gamma-D-glutamyl-L-lysyl-D-alanyl-D-alanine + UDP | cytosol | 2.4.1.227 | 6666666.58937.peg.1181 | -
GLNSP2: glutamine synthetase (uaaGgla) | ATP + Ammonium + Undecaprenyl-diphospho-N-acetylmuramoyl-(N-acetylglucosamine)-L-alanyl-gamma-D-glutamyl-L-lysyl-D-alanyl-D-alanine -> ADP + H+ + phosphate + Undecaprenyl-diphospho-N-acetylmuramoyl-(N-acetylglucosamine)-L-alanyl-D-isoglutaminyl-L-lysyl-D-alanyl-D-alanine | cytosol | 6.3.1.2 | 6666666.58937.peg.748 | -
URFGTT | 2-Octaprenyl-6-methoxy-1,4-benzoquinone + S-Adenosyl-L-methionine -> 2-Octaprenyl-3-methyl-6-methoxy-1,4-benzoquinone + S-Adenosyl-L-homocysteine + H+ | cytosol | 2.1.1.- | 1295400.3.1499_13.peg | -

Genes: 1295400.3.1245_5_4.peg, 6666666.58937.peg.748, 6666666.58937.peg.415, 6666666.58937.peg.386, 6666666.58937.peg.492, 6666666.58937.peg.554, 1295400.3.650_3.peg, 1295400.3.793_3.peg, 6666666.58937.peg.1602, 6666666.58937.peg.1597, 6666666.58937.peg.1816, 6666666.58937.peg.1181, 6666666.58937.peg.491, 6666666.58937.peg.1198, 6666666.58937.peg.1199, 6666666.58937.peg.1850, 6666666.58937.peg.269, 6666666.58937.peg.916, 1295400.3.1499_13.peg